Organism: Bos taurus
Category: Metabolic
Propagated by homology from PW040090

Summary
A triglyceride (TG, triacylglycerol, TAG, or triacylglyceride) is an ester derived from glycerol and three fatty acids. Triglycerides are the main constituents of body fat in humans and other animals, as well as vegetable fat. They are also present in the blood to enable the bidirectional transference of adipose fat and blood glucose from the liver, and are a major component of human skin oils. (Wikipedia) De novo biosynthesis of triglycerides is also known as the phosphatidic acid pathway, and it is mainly associated with the liver and adipose tissue. All membrane-localized enzymes are coloured dark green in the image. First, dihydroxyacetone phosphate (or glycerone phosphate) from glycolysis is used by the cytosolic enzyme glycerol-3-phosphate dehydrogenase [NAD(+)] to synthesize sn-glycerol 3-phosphate. Second, the mitochondrial outer membrane enzyme glycerol-3-phosphate acyltransferase esterifies an acyl-group to the sn-1 position of sn-glycerol 3-phosphate to form 1-acyl-sn-glycerol 3-phosphate (lysophosphatidic acid or LPA). The next three steps are localized to the endoplasmic reticulum membrane. The enzyme 1-acyl-sn-glycerol-3-phosphate acyltransferase converts LPA into phosphatidic acid (1,2-diacyl-sn-glycerol 3-phosphate) by esterifying an acyl-group to the sn-2 position of the glycerol backbone. Next, magnesium-dependent phosphatidate phosphatase catalyzes the conversion of phosphatidic acid into diacylglycerol. Last, the enzyme diacylglycerol O-acyltransferase synthesizes triacylglycerol from diacylglycerol and a fatty acyl-CoA.

Reactions among these elements
1. Dihydroxyacetone phosphate + NADH => Glycerol 3-phosphate + NAD; catalyst: Glycerol-3-phosphate dehydrogenase [NAD(+)], cytoplasmic (GPD1)
2. Anteisopentacosanoyl-CoA + Glycerol 3-phosphate => Coenzyme A + LysoPA(a-25:0/0:0); catalyst: Glycerol-3-phosphate acyltransferase (GNPAT)
3. LysoPA(a-25:0/0:0) + Anteisoheptadecanoyl-CoA => Coenzyme A + PA(a-25:0/a-17:0); catalyst: 1-Acyl-sn-glycerol-3-phosphate acyltransferase (AGPAT1)
4. PA(a-25:0/a-17:0) + Water => DG(a-25:0/a-17:0/0:0) + Phosphate; catalyst: Phosphatidate phosphatase
5. DG(a-25:0/a-17:0/0:0) + Anteisoheneicosanoyl-CoA => TG(a-25:0/a-17:0/a-21:0) + Coenzyme A; catalyst: Diacylglycerol O-acyltransferase

Proteins
Glycerol-3-phosphate dehydrogenase [NAD(+)], cytoplasmic (GPD1, Q5EA88)

Metabolites
Anteisoheneicosanoyl-CoA; Anteisoheptadecanoyl-CoA; Anteisopentacosanoyl-CoA; Coenzyme A; DG(a-25:0/a-17:0/0:0); Dihydroxyacetone phosphate; Glycerol 3-phosphate; Hydrogen Ion; LysoPA(a-25:0/0:0); NAD; NADH; PA(a-25:0/a-17:0); Phosphate; TG(a-25:0/a-17:0/a-21:0); Water

Pathway: De Novo Triacylglycerol Biosynthesis TG(a-25:0/a-17:0/a-21:0) (PW164972)